codeine_body_flat (janekg89/codeine_model): Transport
Organism: an organism or community that the file does not name
119 reactions.
The model file names no subsystems; reactions are grouped by the subsystem or pathway that their identifiers have in BiGG, VMH, KEGG or MetaCyc, so a group may be only a fragment of its pathway.

reaction | equation | compartment | EC | gene rule | PMID
LI__MOREX | morphine [li tissue] ⇌ morphine (liver) [li blood] | several | - | - | -
outflow liver morphine | morphine (liver) [li blood] → morphine (venous blood) [venous blood] | several | - | - | -
inflow lung morphine | morphine (venous blood) [venous blood] → morphine (lung) [lu blood] | several | - | - | -
outflow lung morphine | morphine (lung) [lu blood] → morphine (arterial blood) [arterial blood] | several | - | - | -
inflow gut morphine | morphine (arterial blood) [arterial blood] → morphine (gut) [gu blood] | several | - | - | -
outflow gut morphine | morphine (gut) [gu blood] → morphine (liver) [li blood] | several | - | - | -
inflow kidney morphine | morphine (arterial blood) [arterial blood] → morphine (kidney) [ki blood] | several | - | - | -
outflow kidney morphine | morphine (kidney) [ki blood] → morphine (venous blood) [venous blood] | several | - | - | -
KI__MORIM | morphine (kidney) [ki blood] ⇌ morphine [ki tissue] | several | - | - | -
KI__MOREX | morphine [ki tissue] → morphine (urine) [urine] | several | - | - | -
inflow liver morphine | morphine (arterial blood) [arterial blood] → morphine (liver) [li blood] | several | - | - | -
inflow pancreas morphine | morphine (arterial blood) [arterial blood] → morphine (pancreas) [pa blood] | several | - | - | -
outflow pancreas morphine | morphine (pancreas) [pa blood] → morphine (liver) [li blood] | several | - | - | -
inflow spleen morphine | morphine (arterial blood) [arterial blood] → morphine (spleen) [sp blood] | several | - | - | -
outflow spleen morphine | morphine (spleen) [sp blood] → morphine (liver) [li blood] | several | - | - | -
inflow rest morphine | morphine (arterial blood) [arterial blood] → morphine (rest) [re blood] | several | - | - | -
outflow rest morphine | morphine (rest) [re blood] → morphine (venous blood) [venous blood] | several | - | - | -
LI__NCODEX | norcodeine [li tissue] ⇌ norcodeine (liver) [li blood] | several | - | - | -
outflow liver norcodeine | norcodeine (liver) [li blood] → norcodeine (venous blood) [venous blood] | several | - | - | -
inflow lung norcodeine | norcodeine (venous blood) [venous blood] → norcodeine (lung) [lu blood] | several | - | - | -
outflow lung norcodeine | norcodeine (lung) [lu blood] → norcodeine (arterial blood) [arterial blood] | several | - | - | -
inflow gut norcodeine | norcodeine (arterial blood) [arterial blood] → norcodeine (gut) [gu blood] | several | - | - | -
outflow gut norcodeine | norcodeine (gut) [gu blood] → norcodeine (liver) [li blood] | several | - | - | -
inflow kidney norcodeine | norcodeine (arterial blood) [arterial blood] → norcodeine (kidney) [ki blood] | several | - | - | -
outflow kidney norcodeine | norcodeine (kidney) [ki blood] → norcodeine (venous blood) [venous blood] | several | - | - | -
KI__NCODIM | norcodeine (kidney) [ki blood] ⇌ norcodeine [ki tissue] | several | - | - | -
KI__NCODEX | norcodeine [ki tissue] → norcodeine (urine) [urine] | several | - | - | -
inflow liver norcodeine | norcodeine (arterial blood) [arterial blood] → norcodeine (liver) [li blood] | several | - | - | -
inflow pancreas norcodeine | norcodeine (arterial blood) [arterial blood] → norcodeine (pancreas) [pa blood] | several | - | - | -
outflow pancreas norcodeine | norcodeine (pancreas) [pa blood] → norcodeine (liver) [li blood] | several | - | - | -
inflow spleen norcodeine | norcodeine (arterial blood) [arterial blood] → norcodeine (spleen) [sp blood] | several | - | - | -
outflow spleen norcodeine | norcodeine (spleen) [sp blood] → norcodeine (liver) [li blood] | several | - | - | -
inflow rest norcodeine | norcodeine (arterial blood) [arterial blood] → norcodeine (rest) [re blood] | several | - | - | -
outflow rest norcodeine | norcodeine (rest) [re blood] → norcodeine (venous blood) [venous blood] | several | - | - | -
LI__C6GEX | codeine-6-glucuronide [li tissue] ⇌ codeine-6-glucuronide (liver) [li blood] | several | - | - | -
outflow liver codeine-6-glucuronide | codeine-6-glucuronide (liver) [li blood] → codeine-6-glucuronide (venous blood) [venous blood] | several | - | - | -
inflow lung codeine-6-glucuronide | codeine-6-glucuronide (venous blood) [venous blood] → codeine-6-glucuronide (lung) [lu blood] | several | - | - | -
outflow lung codeine-6-glucuronide | codeine-6-glucuronide (lung) [lu blood] → codeine-6-glucuronide (arterial blood) [arterial blood] | several | - | - | -
inflow gut codeine-6-glucuronide | codeine-6-glucuronide (arterial blood) [arterial blood] → codeine-6-glucuronide (gut) [gu blood] | several | - | - | -
outflow gut codeine-6-glucuronide | codeine-6-glucuronide (gut) [gu blood] → codeine-6-glucuronide (liver) [li blood] | several | - | - | -
inflow kidney codeine-6-glucuronide | codeine-6-glucuronide (arterial blood) [arterial blood] → codeine-6-glucuronide (kidney) [ki blood] | several | - | - | -
outflow kidney codeine-6-glucuronide | codeine-6-glucuronide (kidney) [ki blood] → codeine-6-glucuronide (venous blood) [venous blood] | several | - | - | -
KI__C6GIM | codeine-6-glucuronide (kidney) [ki blood] ⇌ codeine-6-glucuronide [ki tissue] | several | - | - | -
KI__C6GEX | codeine-6-glucuronide [ki tissue] → codeine-6-glucuronide (urine) [urine] | several | - | - | -
inflow liver codeine-6-glucuronide | codeine-6-glucuronide (arterial blood) [arterial blood] → codeine-6-glucuronide (liver) [li blood] | several | - | - | -
inflow pancreas codeine-6-glucuronide | codeine-6-glucuronide (arterial blood) [arterial blood] → codeine-6-glucuronide (pancreas) [pa blood] | several | - | - | -
outflow pancreas codeine-6-glucuronide | codeine-6-glucuronide (pancreas) [pa blood] → codeine-6-glucuronide (liver) [li blood] | several | - | - | -
inflow spleen codeine-6-glucuronide | codeine-6-glucuronide (arterial blood) [arterial blood] → codeine-6-glucuronide (spleen) [sp blood] | several | - | - | -
outflow spleen codeine-6-glucuronide | codeine-6-glucuronide (spleen) [sp blood] → codeine-6-glucuronide (liver) [li blood] | several | - | - | -
inflow rest codeine-6-glucuronide | codeine-6-glucuronide (arterial blood) [arterial blood] → codeine-6-glucuronide (rest) [re blood] | several | - | - | -
outflow rest codeine-6-glucuronide | codeine-6-glucuronide (rest) [re blood] → codeine-6-glucuronide (venous blood) [venous blood] | several | - | - | -
LI__NMOREX | normorphine [li tissue] ⇌ normorphine (liver) [li blood] | several | - | - | -
outflow liver normorphine | normorphine (liver) [li blood] → normorphine (venous blood) [venous blood] | several | - | - | -
inflow lung normorphine | normorphine (venous blood) [venous blood] → normorphine (lung) [lu blood] | several | - | - | -
outflow lung normorphine | normorphine (lung) [lu blood] → normorphine (arterial blood) [arterial blood] | several | - | - | -
inflow gut normorphine | normorphine (arterial blood) [arterial blood] → normorphine (gut) [gu blood] | several | - | - | -
outflow gut normorphine | normorphine (gut) [gu blood] → normorphine (liver) [li blood] | several | - | - | -
inflow kidney normorphine | normorphine (arterial blood) [arterial blood] → normorphine (kidney) [ki blood] | several | - | - | -
outflow kidney normorphine | normorphine (kidney) [ki blood] → normorphine (venous blood) [venous blood] | several | - | - | -
KI__NMORIM | normorphine (kidney) [ki blood] ⇌ normorphine [ki tissue] | several | - | - | -
KI__NMOREX | normorphine [ki tissue] → normorphine (urine) [urine] | several | - | - | -
inflow liver normorphine | normorphine (arterial blood) [arterial blood] → normorphine (liver) [li blood] | several | - | - | -
inflow pancreas normorphine | normorphine (arterial blood) [arterial blood] → normorphine (pancreas) [pa blood] | several | - | - | -
outflow pancreas normorphine | normorphine (pancreas) [pa blood] → normorphine (liver) [li blood] | several | - | - | -
inflow spleen normorphine | normorphine (arterial blood) [arterial blood] → normorphine (spleen) [sp blood] | several | - | - | -
outflow spleen normorphine | normorphine (spleen) [sp blood] → normorphine (liver) [li blood] | several | - | - | -
inflow rest normorphine | normorphine (arterial blood) [arterial blood] → normorphine (rest) [re blood] | several | - | - | -
outflow rest normorphine | normorphine (rest) [re blood] → normorphine (venous blood) [venous blood] | several | - | - | -
LI__M3GEX | morphine-3-glucuronide [li tissue] ⇌ Morphine-3-glucuronoide (liver) [li blood] | several | - | - | -
outflow liver Morphine-3-glucuronoide | Morphine-3-glucuronoide (liver) [li blood] → Morphine-3-glucuronoide (venous blood) [venous blood] | several | - | - | -
inflow lung Morphine-3-glucuronoide | Morphine-3-glucuronoide (venous blood) [venous blood] → Morphine-3-glucuronoide (lung) [lu blood] | several | - | - | -
outflow lung Morphine-3-glucuronoide | Morphine-3-glucuronoide (lung) [lu blood] → Morphine-3-glucuronoide (arterial blood) [arterial blood] | several | - | - | -
inflow gut Morphine-3-glucuronoide | Morphine-3-glucuronoide (arterial blood) [arterial blood] → Morphine-3-glucuronoide (gut) [gu blood] | several | - | - | -
outflow gut Morphine-3-glucuronoide | Morphine-3-glucuronoide (gut) [gu blood] → Morphine-3-glucuronoide (liver) [li blood] | several | - | - | -
inflow kidney Morphine-3-glucuronoide | Morphine-3-glucuronoide (arterial blood) [arterial blood] → Morphine-3-glucuronoide (kidney) [ki blood] | several | - | - | -
outflow kidney Morphine-3-glucuronoide | Morphine-3-glucuronoide (kidney) [ki blood] → Morphine-3-glucuronoide (venous blood) [venous blood] | several | - | - | -
KI__M3GIM | Morphine-3-glucuronoide (kidney) [ki blood] ⇌ morphine-3-glucuronide [ki tissue] | several | - | - | -
KI__M3GEX | morphine-3-glucuronide [ki tissue] → Morphine-3-glucuronoide (urine) [urine] | several | - | - | -
inflow liver Morphine-3-glucuronoide | Morphine-3-glucuronoide (arterial blood) [arterial blood] → Morphine-3-glucuronoide (liver) [li blood] | several | - | - | -
inflow pancreas Morphine-3-glucuronoide | Morphine-3-glucuronoide (arterial blood) [arterial blood] → Morphine-3-glucuronoide (pancreas) [pa blood] | several | - | - | -
outflow pancreas Morphine-3-glucuronoide | Morphine-3-glucuronoide (pancreas) [pa blood] → Morphine-3-glucuronoide (liver) [li blood] | several | - | - | -
inflow spleen Morphine-3-glucuronoide | Morphine-3-glucuronoide (arterial blood) [arterial blood] → Morphine-3-glucuronoide (spleen) [sp blood] | several | - | - | -
outflow spleen Morphine-3-glucuronoide | Morphine-3-glucuronoide (spleen) [sp blood] → Morphine-3-glucuronoide (liver) [li blood] | several | - | - | -
inflow rest Morphine-3-glucuronoide | Morphine-3-glucuronoide (arterial blood) [arterial blood] → Morphine-3-glucuronoide (rest) [re blood] | several | - | - | -
outflow rest Morphine-3-glucuronoide | Morphine-3-glucuronoide (rest) [re blood] → Morphine-3-glucuronoide (venous blood) [venous blood] | several | - | - | -
LI__M6GEX | morphine-6-glucuronide [li tissue] ⇌ morphine-6-glucuronoide (liver) [li blood] | several | - | - | -
outflow liver morphine-6-glucuronoide | morphine-6-glucuronoide (liver) [li blood] → morphine-6-glucuronoide (venous blood) [venous blood] | several | - | - | -
inflow lung morphine-6-glucuronoide | morphine-6-glucuronoide (venous blood) [venous blood] → morphine-6-glucuronoide (lung) [lu blood] | several | - | - | -
outflow lung morphine-6-glucuronoide | morphine-6-glucuronoide (lung) [lu blood] → morphine-6-glucuronoide (arterial blood) [arterial blood] | several | - | - | -
inflow gut morphine-6-glucuronoide | morphine-6-glucuronoide (arterial blood) [arterial blood] → morphine-6-glucuronoide (gut) [gu blood] | several | - | - | -
outflow gut morphine-6-glucuronoide | morphine-6-glucuronoide (gut) [gu blood] → morphine-6-glucuronoide (liver) [li blood] | several | - | - | -
inflow kidney morphine-6-glucuronoide | morphine-6-glucuronoide (arterial blood) [arterial blood] → morphine-6-glucuronoide (kidney) [ki blood] | several | - | - | -
outflow kidney morphine-6-glucuronoide | morphine-6-glucuronoide (kidney) [ki blood] → morphine-6-glucuronoide (venous blood) [venous blood] | several | - | - | -
KI__M6GIM | morphine-6-glucuronoide (kidney) [ki blood] ⇌ morphine-6-glucuronide [ki tissue] | several | - | - | -
KI__M6GEX | morphine-6-glucuronide [ki tissue] → morphine-6-glucuronoide (urine) [urine] | several | - | - | -
inflow liver morphine-6-glucuronoide | morphine-6-glucuronoide (arterial blood) [arterial blood] → morphine-6-glucuronoide (liver) [li blood] | several | - | - | -
inflow pancreas morphine-6-glucuronoide | morphine-6-glucuronoide (arterial blood) [arterial blood] → morphine-6-glucuronoide (pancreas) [pa blood] | several | - | - | -
outflow pancreas morphine-6-glucuronoide | morphine-6-glucuronoide (pancreas) [pa blood] → morphine-6-glucuronoide (liver) [li blood] | several | - | - | -
inflow spleen morphine-6-glucuronoide | morphine-6-glucuronoide (arterial blood) [arterial blood] → morphine-6-glucuronoide (spleen) [sp blood] | several | - | - | -
outflow spleen morphine-6-glucuronoide | morphine-6-glucuronoide (spleen) [sp blood] → morphine-6-glucuronoide (liver) [li blood] | several | - | - | -
inflow rest morphine-6-glucuronoide | morphine-6-glucuronoide (arterial blood) [arterial blood] → morphine-6-glucuronoide (rest) [re blood] | several | - | - | -
outflow rest morphine-6-glucuronoide | morphine-6-glucuronoide (rest) [re blood] → morphine-6-glucuronoide (venous blood) [venous blood] | several | - | - | -
inflow gut codeine | codeine (arterial blood) [arterial blood] → codeine (gut) [gu blood] | several | - | - | -
outflow gut codeine | codeine (gut) [gu blood] → codeine (liver) [li blood] | several | - | - | -
outflow liver codeine | codeine (liver) [li blood] → codeine (venous blood) [venous blood] | several | - | - | -
inflow lung codeine | codeine (venous blood) [venous blood] → codeine (lung) [lu blood] | several | - | - | -
outflow lung codeine | codeine (lung) [lu blood] → codeine (arterial blood) [arterial blood] | several | - | - | -
inflow kidney codeine | codeine (arterial blood) [arterial blood] → codeine (kidney) [ki blood] | several | - | - | -
outflow kidney codeine | codeine (kidney) [ki blood] → codeine (venous blood) [venous blood] | several | - | - | -
KI__CODIM | codeine (kidney) [ki blood] ⇌ codeine [ki tissue] | several | - | - | -
KI__CODEX | codeine [ki tissue] → codeine (urine) [urine] | several | - | - | -
inflow liver codeine | codeine (arterial blood) [arterial blood] → codeine (liver) [li blood] | several | - | - | -
LI__CODIM | codeine (liver) [li blood] ⇌ codeine [li tissue] | several | - | - | -
inflow pancreas codeine | codeine (arterial blood) [arterial blood] → codeine (pancreas) [pa blood] | several | - | - | -
outflow pancreas codeine | codeine (pancreas) [pa blood] → codeine (liver) [li blood] | several | - | - | -
inflow spleen codeine | codeine (arterial blood) [arterial blood] → codeine (spleen) [sp blood] | several | - | - | -
outflow spleen codeine | codeine (spleen) [sp blood] → codeine (liver) [li blood] | several | - | - | -
inflow rest codeine | codeine (arterial blood) [arterial blood] → codeine (rest) [re blood] | several | - | - | -
outflow rest codeine | codeine (rest) [re blood] → codeine (venous blood) [venous blood] | several | - | - | -